# Carbon metabolism - Candidatus Odinarchaeum yellowstonii
KEGG pathway oyw01200
Organism: Candidatus Odinarchaeum yellowstonii (Prokaryotes > Archaea > Odinarchaeota > Odinarchaeum)
The steps and any description are KEGG's general ones. This genome's genes are matched to them by orthology.
Only part of this genome's gene assignments is listed here.
Class: Pathway map

Reactions:
  Acetate => Acetyl-CoA. ATP + Acetate + CoA <=> AMP + Diphosphate + Acetyl-CoA (R00235, EC 6.2.1.1). Catalysed by acetyl-CoA synthetase: acs (OdinLCB4_005710).
  Oxaloacetate + Acetyl-CoA <=> Citrate. Citrate + CoA <=> Acetyl-CoA + H2O + Oxaloacetate (R00351, EC 2.3.3.5). Catalysed by 2-methylcitrate synthase: OdinLCB4_005335.
